Diaphorobacter-nitroreducens (paromita98/RECONSTRUCTION-OF-GENOME-SCALE-METABOLIC-MODEL): PWY-8425
Organism: Diaphorobacter nitroreducens
14 reactions and 15 genes.

- 2 Acetyl-CoA ⇌ CoA + Acetoacetyl-CoA in the cytosol. Acetyl-CoA:acetyl-CoA C-acetyltransferase (EC 2.3.1.9), encoded by NZ_CP016278_1_1199726_1200907 or NZ_CP016278_1_1257000_1255831 or NZ_CP016278_1_2636002_2634809 or NZ_CP016278_1_3091537_3090332 or NZ_CP016278_1_3112547_3111384 or NZ_CP016278_1_3206280_3207449 or NZ_CP016278_1_3730617_3731780 or NZ_CP016278_1_3777578_3778768 or NZ_CP016278_1_3934413_3935609 or NZ_CP016278_1_685629_686795 or NZ_CP016278_1_824498_825670.
- H+ + NADPH + Acetoacetyl-CoA → NADP + (R)-3-Hydroxybutanoyl-CoA in the cytosol. (R)-3-Hydroxybutanoyl-CoA:NADP+ oxidoreductase (EC 1.1.1.36), encoded by NZ_CP016278_1_3775333_3777411 or NZ_CP016278_1_683529_685577.
- (R)-3-Hydroxybutanoyl-CoA ⇌ H2O + Crotonyl-CoA in the cytosol. (3R)-3-Hydroxybutanoyl-CoA hydro-lyase (EC 4.2.1.150), no gene assigned.
- (S)-3-Hydroxybutyryl-CoA ⇌ H2O + Crotonyl-CoA in the cytosol. (S)-3-Hydroxybutanoyl-CoA hydro-lyase (EC 4.2.1.150), no gene assigned.
- H2O + H+ + Crotonyl-CoA ⇌ 3-Hydroxybutanoyl-CoA in the cytosol. rxn03874 (EC 4.2.1.150), no gene assigned.
- 2 H+ + NADPH + Acetoacetyl-CoA → NADP + 3-Hydroxybutanoyl-CoA in the cytosol. (S)-3-Hydroxybutanoyl-CoA:NADP+ oxidoreductase (EC 1.1.1.36), encoded by NZ_CP016278_1_3775333_3777411 or NZ_CP016278_1_683529_685577 or NZ_CP016278_1_2751465_2752304.
- NAD + M_3_Hydroxybutyryl_CoA ⇌ 2 H+ + NADH + Acetoacetyl-CoA in the cytosol. 3_Hydroxybutyryl_CoA_reductase (EC 1.1.1.36), encoded by NZ_CP016278_1_3775333_3777411 or NZ_CP016278_1_683529_685577.
- Acetyl-CoA + Butyryl-CoA ⇌ CoA + 3-Oxohexanoyl-CoA in the cytosol. butanoyl-CoA:acetyl-CoA C-butanoyltransferase (EC 2.3.1.9, 2.3.1.16), encoded by NZ_CP016278_1_1199735_1200904 or NZ_CP016278_1_824498_825670.
- H+ + NADPH + 3-Oxohexanoyl-CoA ⇌ NADP + (R)-Hydroxyhexanoyl-CoA in the cytosol. (3R)-3-Hydroxyacyl-CoA:NADP+ oxidoreductase (EC 1.1.1.36), encoded by NZ_CP016278_1_3775333_3777411 or NZ_CP016278_1_683529_685577.
- NADP + (R)-3-Hydroxyacyl-CoA ⇌ H+ + NADPH + 3-Oxoacyl-CoA in the cytosol. (3R)-3-Hydroxyacyl-CoA:NADP+ oxidoreductase (EC 1.1.1.36), encoded by NZ_CP016278_1_3775333_3777411 or NZ_CP016278_1_683529_685577.
- H+ + NADPH + 3-Oxodecanoyl-CoA ⇌ NADP + (R)-Hydroxydecanoyl-CoA in the cytosol. (3R)-3-Hydroxyacyl-CoA:NADP+ oxidoreductase (EC 1.1.1.36), encoded by NZ_CP016278_1_3775333_3777411 or NZ_CP016278_1_683529_685577.
- H+ + NADPH + 3-Oxododecanoyl-CoA ⇌ NADP + (R)-3-Hydroxydodecanoyl-CoA in the cytosol. (R)-Hydroxyacyl-CoA:NADP oxidoreductase (EC 1.1.1.36), encoded by NZ_CP016278_1_3775333_3777411 or NZ_CP016278_1_683529_685577.
- H+ + NADPH + 3-Oxotetradecanoyl-CoA ⇌ NADP + (R)-3-hydroxytetradecanoyl-coa in the cytosol. (3R)-3-Hydroxyacyl-CoA:NADP+ oxidoreductase (EC 1.1.1.36), encoded by NZ_CP016278_1_3775333_3777411 or NZ_CP016278_1_683529_685577.
- H+ + NADPH + 3-Oxooctanoyl-CoA ⇌ NADP + (R)-Hydroxyoctanoyl-CoA in the cytosol. (3R)-3-Hydroxyacyl-CoA:NADP+ oxidoreductase (EC 1.1.1.36), encoded by NZ_CP016278_1_3775333_3777411 or NZ_CP016278_1_683529_685577.